One subsystem of AGORA2 Escherichia coli 8 0586, a genome-scale metabolic model of Escherichia coli 8 0586, version 2.01: 12 reactions and 24 genes.

- L-cysteinylglycine + H2O -> L-cysteine + Glycine in the cytosol. Alanyl Aminopeptidase (Cys-Gly) (EC 3.4.11.1, 3.4.11.2, 3.4.11.23, 3.4.13.-, 3.4.13.18), encoded by (BD70_RS02230 or WP_001018194.1) or BD70_RS29050 or BD70_RS18350 or BD70_RS16520 or BD70_RS02770 or (BD70_RS29415 or BD70_RS29420) or (BD70_RS19370 or WP_000133587.1) or (BD70_RS00945 or BD70_RS29420 or BD70_RS29415).
- ATP + L-cysteine + L-glutamate -> ADP + gamma-L-Glutamyl-L-cysteine + H+ + phosphate in the cytosol. Gamma-Glutamylcysteine Synthetase (EC 6.3.2.2), encoded by WP_000611787.1 or BD70_RS20140.
- ATP + gamma-L-Glutamyl-L-cysteine + Glycine -> ADP + Reduced glutathione + H+ + phosphate in the cytosol. Glutathione Synthetase (EC 6.3.2.3), encoded by WP_000593272.1 or BD70_RS21595.
- 15(S)-HPETE(1-) + 2 Reduced glutathione <-> Oxidized glutathione + H2O + (15S)-15-Hydroxy-5,8,11-cis-13-trans-eicosatetraenoate in the cytosol. Glutathione: 15-HPETE oxidoreductase, encoded by BD70_RS13410 or WP_001154193.1.
- 2 Reduced glutathione + NADP+ <-> Oxidized glutathione + H+ + NADPH in the cytosol. glutathione disulfide reductase (EC 1.8.1.7), encoded by BD70_RS24475.
- 2 Reduced glutathione + Hydrogen peroxide -> Oxidized glutathione + 2 H2O in the cytosol. Glutathione Peroxidase (EC 1.11.1.9), encoded by (WP_001154193.1 or BD70_RS13410) or (WP_001154193.1 or BD70_RS13410).
- (gamma-Glutamylcysteine)n-glycine + Reduced glutathione <-> [Glu(-Cys)]n+1-Gly + Glycine in the cytosol. Glutathione:poly(4-glutamyl-cysteinyl)glycine 4-glutamylcysteinyltransferase, encoded by WP_000595064.1.
- 5-oxoprolinate + ATP + 2 H2O -> ADP + L-glutamate + H+ + phosphate in the cytosol. 5-Oxoproline Amidohydrolase (ATP-Hydrolysing) (Ir) (EC 3.5.2.9), encoded by BD70_RS21540 or WP_000105566.1.
- L-3-Cyanoalanine + L-glutamate + H+ <-> gamma-Glutamyl-beta-cyanoalanine + H2O in the cytosol. (5-Glutamyl)-peptide:amino-acid 5-glutamyltransferase (EC 2.3.2.2), encoded by BD70_RS24065.
- L-3-Cyanoalanine + L-glutamate + 2 H+ -> gamma-Glutamyl-3-aminopropiononitrile + CO2 + H2O in the cytosol. (5-Glutamyl)-peptide:amino-acid 5-glutamyltransferase (EC 2.3.2.2), encoded by BD70_RS24065.
- L-cysteinylglycine + L-glutamate -> Reduced glutathione + H2O in the cytosol. Gamma-glutamyltransferase (EC 2.3.2.2), encoded by BD70_RS24065.
- N1,N8-Bis(glutathionyl)spermidine + Hydroperoxide <-> H2O + ROH + Trypanothione disulfide in the cytosol. trypanothione:hydroperoxide oxidoreductase, encoded by WP_001068682.1 or WP_000152320.1.

Subsystem: Glutathione metabolism